Pentose phosphate pathway in Veillonella sp oral taxon 780 str F0422
Subsystem of AGORA2 Veillonella sp oral taxon 780 str F0422, a genome-scale metabolic model of Veillonella sp oral taxon 780 str F0422, version 2.01. It holds 16 reactions and 13 genes.

1. beta-D-Glucose-6-phosphateNADP+ 1-oxoreductase (G6PBDH), EC 1.1.1.49
   beta-D-glucose 6-phosphate + Nicotinamide adenine dinucleotide phosphate <=> 6-phospho-D-glucono-1,5-lactone + proton + Nicotinamide adenine dinucleotide phosphate - reduced  (cytosol)
   Genes: HMPREF9200_RS00700

2. Glucose 6-Phosphate Dehydrogenase (G6PDH2r), EC 1.1.1.363, 1.1.1.49
   D-Glucose 6-phosphate + Nicotinamide adenine dinucleotide phosphate <=> 6-phospho-D-glucono-1,5-lactone + proton + Nicotinamide adenine dinucleotide phosphate - reduced  (cytosol)
   Genes: HMPREF9200_RS00700

3. 6-Phosphogluconolactonase (PGL), EC 3.1.1.31
   6-phospho-D-glucono-1,5-lactone + Water => 6-Phospho-D-gluconate + proton  (cytosol)
   Genes: HMPREF9200_RS00705

4. Phosphogluconate Dehydrogenase (GND), EC 1.1.1.351, 1.1.1.44
   6-Phospho-D-gluconate + Nicotinamide adenine dinucleotide phosphate => Carbon dioxide + Nicotinamide adenine dinucleotide phosphate - reduced + D-ribulose 5-phosphate(2-)  (cytosol)
   Genes: HMPREF9200_RS00900

5. Ribulose 5-Phosphate 3-Epimerase (RPE), EC 5.1.3.1
   D-ribulose 5-phosphate(2-) <=> D-xylulose 5-phosphate(2-)  (cytosol)
   Genes: HMPREF9200_RS07275

6. Transketolase (TKT1), EC 2.2.1.1
   alpha-D-Ribose 5-phosphate + D-xylulose 5-phosphate(2-) <=> Glyceraldehyde 3-phosphate + Sedoheptulose 7-phosphate  (cytosol)
   Genes: HMPREF9200_RS06855 or HMPREF9200_RS06860

7. Transaldolase (TALA), EC 2.2.1.2
   Glyceraldehyde 3-phosphate + Sedoheptulose 7-phosphate <=> D-Erythrose 4-phosphate + D-Fructose 6-phosphate  (cytosol)
   Genes: HMPREF9200_RS05375

8. Sedoheptulose 1,7-bisphosphate D-glyceraldehyde-3-phosphate-lyase (FBA3), EC 4.1.2.13
   Sedoheptulose 1,7-bisphosphate <=> Dihydroxyacetone phosphate + D-Erythrose 4-phosphate  (cytosol)
   Genes: HMPREF9200_RS07525

9. Transketolase (TKT2), EC 2.2.1.1
   D-Erythrose 4-phosphate + D-xylulose 5-phosphate(2-) <=> D-Fructose 6-phosphate + Glyceraldehyde 3-phosphate  (cytosol)
   Genes: HMPREF9200_RS06855 or HMPREF9200_RS06860

10. ATPSedoheptulose 7-phosphate 1-phosphotransferase (PFK_3), EC 2.7.1.11
   ATP + Sedoheptulose 7-phosphate => ADP + proton + Sedoheptulose 1,7-bisphosphate  (cytosol)
   Genes: HMPREF9200_RS05565

11. Ribose-5-Phosphate Isomerase (RPI), EC 5.3.1.6
   alpha-D-Ribose 5-phosphate <=> D-ribulose 5-phosphate(2-)  (cytosol)
   Genes: HMPREF9200_RS07415

12. phosphogluconate dehydrogenase, NAD-dependent (GND2)
   6-Phospho-D-gluconate + Nicotinamide adenine dinucleotide => Carbon dioxide + Nicotinamide adenine dinucleotide - reduced + D-ribulose 5-phosphate(2-)  (cytosol)
   Genes: HMPREF9200_RS00900

13. gluconokinase (GNK), EC 2.7.1.12
   ATP + D-gluconate => 6-Phospho-D-gluconate + ADP + proton  (cytosol)
   Genes: HMPREF9200_RS04380

14. Phosphopentomutase (PPM), EC 5.4.2.-, 5.4.2.2, 5.4.2.7
   alpha-D-Ribose 1-phosphate <=> alpha-D-Ribose 5-phosphate  (cytosol)
   Genes: HMPREF9200_RS05675

15. Phosphoribosylpyrophosphate Synthetase (PRPPS), EC 2.7.6.1
   ATP + alpha-D-Ribose 5-phosphate <=> AMP + proton + 5-Phospho-alpha-D-ribose 1-diphosphate  (cytosol)
   Genes: HMPREF9200_RS06670

16. 2-Deoxy-D-Ribose 1-Phosphate 1, 5-Phosphomutase Ec:5.4.2.7 (r0570)
   2-Deoxy-D-ribose 1-phosphate <=> 2-deoxy-D-ribose 5-phosphate(2-)  (cytosol)
   Genes: HMPREF9200_RS05675